Caffeine metabolism in Dorea longicatena 1 (metagenomic species pangenome msp_0307)
Subsystem of Gut microbiome atlas model msp_0307, a genome-scale metabolic model of Dorea longicatena 1 (metagenomic species pangenome msp_0307). It holds 4 reactions.
The model file names no subsystems; reactions are grouped by the subsystem or pathway that their identifiers have in BiGG, VMH, KEGG or MetaCyc, so a group may be only a fragment of its pathway.

reaction | equation | compartment | EC | gene rule | PMID
rxn07732: 1-methylxanthine:oxygen oxidoreductase | H2O + O2 + 1-Methylxanthine → H2O2 + 1-Methyluric acid | cytosol | 1.17.3.2 | - | -
rxn07767: 1,7-dimethylxanthine:oxygen oxidoreductase | H2O + O2 + Paraxanthine → H2O2 + 1,7-Dimethyluric acid | cytosol | 1.17.3.2 | - | -
rxn07768: 3,7-dimethylxanthine:oxygen oxidoreductase | H2O + O2 + Theobromine → H2O2 + 3,7-Dimethyluric acid | cytosol | 1.17.3.2 | - | -
rxn07769: 7-methylxanthine:oxygen oxidoreductase | H2O + O2 + 7-Methylxanthine → H2O2 + 7-Methyluric acid | cytosol | 1.17.3.2 | - | -